Transport, extracellular in Mus musculus (part 29 of 37)
Subsystem of Mus musculus (SchroederLabWSU/ecMMU1868-TPS), a genome-scale metabolic model of Mus musculus. It holds 6163 reactions and 291 genes.

- 11Z,14Z,17Z-Eicosatrienoic Acid [extracellular] + 0.135406 prot_Q542H7 [cytoplasm] -> 11Z,14Z,17Z-Eicosatrienoic Acid [cytoplasm]. HMR 0380, encoded by Fabp4.
- 11Z,14Z,17Z-Eicosatrienoic Acid [extracellular] + 0.174345 prot_Q9DAK4 [cytoplasm] -> 11Z,14Z,17Z-Eicosatrienoic Acid [cytoplasm]. HMR 0380, encoded by Fabp12.
- 11Z,14Z,17Z-Eicosatrienoic Acid [extracellular] + 0.0187322 prot_A0A0A6YXB9 [cytoplasm] -> 11Z,14Z,17Z-Eicosatrienoic Acid [cytoplasm]. HMR 0380, encoded by Fabp9.
- 11Z,14Z,17Z-Eicosatrienoic Acid [extracellular] + 9.773 prot_Q5EBJ0 [cytoplasm] -> 11Z,14Z,17Z-Eicosatrienoic Acid [cytoplasm]. HMR 0380, encoded by Fabp3.
- 11Z,14Z,17Z-Eicosatrienoic Acid [extracellular] + 7.75784 prot_Q3TN26 [cytoplasm] -> 11Z,14Z,17Z-Eicosatrienoic Acid [cytoplasm]. HMR 0380, encoded by Slc27a1.
- 11Z,14Z,17Z-Eicosatrienoic Acid [extracellular] + 0.587276 prot_A0A0G2JFB7 [cytoplasm] -> 11Z,14Z,17Z-Eicosatrienoic Acid [cytoplasm]. HMR 0380, encoded by Cd36.
- 11Z,14Z,17Z-Eicosatrienoic Acid [extracellular] + 16.6213 prot_O88561 [cytoplasm] -> 11Z,14Z,17Z-Eicosatrienoic Acid [cytoplasm]. HMR 0380, encoded by Slc27a3.
- 11Z,14Z,17Z-Eicosatrienoic Acid [extracellular] + 0.00382459 prot_P55050 [cytoplasm] -> 11Z,14Z,17Z-Eicosatrienoic Acid [cytoplasm]. HMR 0380, encoded by Fabp2.
- 11Z,14Z,17Z-Eicosatrienoic Acid [extracellular] + 0.183721 prot_P12710 [cytoplasm] -> 11Z,14Z,17Z-Eicosatrienoic Acid [cytoplasm]. HMR 0380, encoded by Fabp1.
- 11Z,14Z,17Z-Eicosatrienoic Acid [extracellular] + 4.8095 prot_E9Q0H6 [cytoplasm] -> 11Z,14Z,17Z-Eicosatrienoic Acid [cytoplasm]. HMR 0380, encoded by Fabp7.
- 11Z,14Z,17Z-Eicosatrienoic Acid [extracellular] + 17.3416 prot_Q3TLH6 [cytoplasm] -> 11Z,14Z,17Z-Eicosatrienoic Acid [cytoplasm]. HMR 0380, encoded by Fabp5.
- 13Z,16Z,19Z-Docosatrienoic Acid [extracellular] + 0.575842 prot_E9Q9W4 [cytoplasm] -> 13Z,16Z,19Z-Docosatrienoic Acid [cytoplasm]. HMR 0384, encoded by Slc27a6.
- 13Z,16Z,19Z-Docosatrienoic Acid [cytoplasm] + Adenosine Triphosphate [cytoplasm] + Water [cytoplasm] + 33.733 prot_Q8BPY1 [cytoplasm] -> 13Z,16Z,19Z-Docosatrienoic Acid [extracellular] + Adenosine Diphosphate [cytoplasm] + Proton [cytoplasm] + Orthophosphate [cytoplasm]. HMR 0387, encoded by Abca1.
- 13Z,16Z,19Z-Docosatrienoic Acid [extracellular] + 0.609744 prot_Q91VE0 [cytoplasm] -> 13Z,16Z,19Z-Docosatrienoic Acid [cytoplasm]. HMR 0384, encoded by Slc27a4.
- 13Z,16Z,19Z-Docosatrienoic Acid [extracellular] + 5.27101 prot_P51162 [cytoplasm] -> 13Z,16Z,19Z-Docosatrienoic Acid [cytoplasm]. HMR 0384, encoded by Fabp6.
- 13Z,16Z,19Z-Docosatrienoic Acid [extracellular] + 0.153302 prot_Q542H7 [cytoplasm] -> 13Z,16Z,19Z-Docosatrienoic Acid [cytoplasm]. HMR 0384, encoded by Fabp4.
- 13Z,16Z,19Z-Docosatrienoic Acid [extracellular] + 0.183337 prot_Q9DAK4 [cytoplasm] -> 13Z,16Z,19Z-Docosatrienoic Acid [cytoplasm]. HMR 0384, encoded by Fabp12.
- 13Z,16Z,19Z-Docosatrienoic Acid [extracellular] + 0.020277 prot_A0A0A6YXB9 [cytoplasm] -> 13Z,16Z,19Z-Docosatrienoic Acid [cytoplasm]. HMR 0384, encoded by Fabp9.
- 13Z,16Z,19Z-Docosatrienoic Acid [extracellular] + 12.1931 prot_Q5EBJ0 [cytoplasm] -> 13Z,16Z,19Z-Docosatrienoic Acid [cytoplasm]. HMR 0384, encoded by Fabp3.
- 13Z,16Z,19Z-Docosatrienoic Acid [extracellular] + 9.0054 prot_Q3TN26 [cytoplasm] -> 13Z,16Z,19Z-Docosatrienoic Acid [cytoplasm]. HMR 0384, encoded by Slc27a1.
- 13Z,16Z,19Z-Docosatrienoic Acid [extracellular] + 0.623452 prot_A0A0G2JFB7 [cytoplasm] -> 13Z,16Z,19Z-Docosatrienoic Acid [cytoplasm]. HMR 0384, encoded by Cd36.
- 13Z,16Z,19Z-Docosatrienoic Acid [extracellular] + 17.1894 prot_O88561 [cytoplasm] -> 13Z,16Z,19Z-Docosatrienoic Acid [cytoplasm]. HMR 0384, encoded by Slc27a3.
- 13Z,16Z,19Z-Docosatrienoic Acid [extracellular] + 0.00414666 prot_P55050 [cytoplasm] -> 13Z,16Z,19Z-Docosatrienoic Acid [cytoplasm]. HMR 0384, encoded by Fabp2.
- 13Z,16Z,19Z-Docosatrienoic Acid [extracellular] + 0.193197 prot_P12710 [cytoplasm] -> 13Z,16Z,19Z-Docosatrienoic Acid [cytoplasm]. HMR 0384, encoded by Fabp1.
- 13Z,16Z,19Z-Docosatrienoic Acid [extracellular] + 6.80369 prot_E9Q0H6 [cytoplasm] -> 13Z,16Z,19Z-Docosatrienoic Acid [cytoplasm]. HMR 0384, encoded by Fabp7.
- 13Z,16Z,19Z-Docosatrienoic Acid [extracellular] + 16.0359 prot_Q3TLH6 [cytoplasm] -> 13Z,16Z,19Z-Docosatrienoic Acid [cytoplasm]. HMR 0384, encoded by Fabp5.
- 10Z,13Z,16Z,19Z-Docosatetraenoic Acid [extracellular] + 0.346399 prot_E9Q9W4 [cytoplasm] -> 10Z,13Z,16Z,19Z-Docosatetraenoic Acid [cytoplasm]. HMR 0388, encoded by Slc27a6.
- 10Z,13Z,16Z,19Z-Docosatetraenoic Acid [cytoplasm] + Adenosine Triphosphate [cytoplasm] + Water [cytoplasm] + 22.7529 prot_Q8BPY1 [cytoplasm] -> 10Z,13Z,16Z,19Z-Docosatetraenoic Acid [extracellular] + Adenosine Diphosphate [cytoplasm] + Proton [cytoplasm] + Orthophosphate [cytoplasm]. HMR 0391, encoded by Abca1.
- 10Z,13Z,16Z,19Z-Docosatetraenoic Acid [extracellular] + 0.341257 prot_Q91VE0 [cytoplasm] -> 10Z,13Z,16Z,19Z-Docosatetraenoic Acid [cytoplasm]. HMR 0388, encoded by Slc27a4.
- 10Z,13Z,16Z,19Z-Docosatetraenoic Acid [extracellular] + 2.78914 prot_P51162 [cytoplasm] -> 10Z,13Z,16Z,19Z-Docosatetraenoic Acid [cytoplasm]. HMR 0388, encoded by Fabp6.
- 10Z,13Z,16Z,19Z-Docosatetraenoic Acid [extracellular] + 0.0850025 prot_Q542H7 [cytoplasm] -> 10Z,13Z,16Z,19Z-Docosatetraenoic Acid [cytoplasm]. HMR 0388, encoded by Fabp4.
- 10Z,13Z,16Z,19Z-Docosatetraenoic Acid [extracellular] + 0.128507 prot_Q9DAK4 [cytoplasm] -> 10Z,13Z,16Z,19Z-Docosatetraenoic Acid [cytoplasm]. HMR 0388, encoded by Fabp12.
- 10Z,13Z,16Z,19Z-Docosatetraenoic Acid [extracellular] + 0.0127909 prot_A0A0A6YXB9 [cytoplasm] -> 10Z,13Z,16Z,19Z-Docosatetraenoic Acid [cytoplasm]. HMR 0388, encoded by Fabp9.
- 10Z,13Z,16Z,19Z-Docosatetraenoic Acid [extracellular] + 2.28346 prot_Q5EBJ0 [cytoplasm] -> 10Z,13Z,16Z,19Z-Docosatetraenoic Acid [cytoplasm]. HMR 0388, encoded by Fabp3.
- 10Z,13Z,16Z,19Z-Docosatetraenoic Acid [extracellular] + 3.59531 prot_Q3TN26 [cytoplasm] -> 10Z,13Z,16Z,19Z-Docosatetraenoic Acid [cytoplasm]. HMR 0388, encoded by Slc27a1.
- 10Z,13Z,16Z,19Z-Docosatetraenoic Acid [extracellular] + 0.414515 prot_A0A0G2JFB7 [cytoplasm] -> 10Z,13Z,16Z,19Z-Docosatetraenoic Acid [cytoplasm]. HMR 0388, encoded by Cd36.
- 10Z,13Z,16Z,19Z-Docosatetraenoic Acid [extracellular] + 12.4703 prot_O88561 [cytoplasm] -> 10Z,13Z,16Z,19Z-Docosatetraenoic Acid [cytoplasm]. HMR 0388, encoded by Slc27a3.
- 10Z,13Z,16Z,19Z-Docosatetraenoic Acid [extracellular] + 0.00257774 prot_P55050 [cytoplasm] -> 10Z,13Z,16Z,19Z-Docosatetraenoic Acid [cytoplasm]. HMR 0388, encoded by Fabp2.
- 10Z,13Z,16Z,19Z-Docosatetraenoic Acid [extracellular] + 0.135419 prot_P12710 [cytoplasm] -> 10Z,13Z,16Z,19Z-Docosatetraenoic Acid [cytoplasm]. HMR 0388, encoded by Fabp1.
- 10Z,13Z,16Z,19Z-Docosatetraenoic Acid [extracellular] + 2.04319 prot_E9Q0H6 [cytoplasm] -> 10Z,13Z,16Z,19Z-Docosatetraenoic Acid [cytoplasm]. HMR 0388, encoded by Fabp7.
- 10Z,13Z,16Z,19Z-Docosatetraenoic Acid [extracellular] + 18.9771 prot_Q3TLH6 [cytoplasm] -> 10Z,13Z,16Z,19Z-Docosatetraenoic Acid [cytoplasm]. HMR 0388, encoded by Fabp5.
- 12Z,15Z,18Z,21Z-Tetracosatetraenoic Acid [extracellular] + 0.38213 prot_E9Q9W4 [cytoplasm] -> 12Z,15Z,18Z,21Z-Tetracosatetraenoic Acid [cytoplasm]. HMR 0392, encoded by Slc27a6.
- 12Z,15Z,18Z,21Z-Tetracosatetraenoic Acid [cytoplasm] + Adenosine Triphosphate [cytoplasm] + Water [cytoplasm] + 24.6673 prot_Q8BPY1 [cytoplasm] -> 12Z,15Z,18Z,21Z-Tetracosatetraenoic Acid [extracellular] + Adenosine Diphosphate [cytoplasm] + Proton [cytoplasm] + Orthophosphate [cytoplasm]. HMR 0395, encoded by Abca1.
- 12Z,15Z,18Z,21Z-Tetracosatetraenoic Acid [extracellular] + 0.389264 prot_Q91VE0 [cytoplasm] -> 12Z,15Z,18Z,21Z-Tetracosatetraenoic Acid [cytoplasm]. HMR 0392, encoded by Slc27a4.
- 12Z,15Z,18Z,21Z-Tetracosatetraenoic Acid [extracellular] + 3.08841 prot_P51162 [cytoplasm] -> 12Z,15Z,18Z,21Z-Tetracosatetraenoic Acid [cytoplasm]. HMR 0392, encoded by Fabp6.
- 12Z,15Z,18Z,21Z-Tetracosatetraenoic Acid [extracellular] + 0.097736 prot_Q542H7 [cytoplasm] -> 12Z,15Z,18Z,21Z-Tetracosatetraenoic Acid [cytoplasm]. HMR 0392, encoded by Fabp4.
- 12Z,15Z,18Z,21Z-Tetracosatetraenoic Acid [extracellular] + 0.138513 prot_Q9DAK4 [cytoplasm] -> 12Z,15Z,18Z,21Z-Tetracosatetraenoic Acid [cytoplasm]. HMR 0392, encoded by Fabp12.
- 12Z,15Z,18Z,21Z-Tetracosatetraenoic Acid [extracellular] + 0.0142657 prot_A0A0A6YXB9 [cytoplasm] -> 12Z,15Z,18Z,21Z-Tetracosatetraenoic Acid [cytoplasm]. HMR 0392, encoded by Fabp9.
- 12Z,15Z,18Z,21Z-Tetracosatetraenoic Acid [extracellular] + 3.61213 prot_Q5EBJ0 [cytoplasm] -> 12Z,15Z,18Z,21Z-Tetracosatetraenoic Acid [cytoplasm]. HMR 0392, encoded by Fabp3.
- 12Z,15Z,18Z,21Z-Tetracosatetraenoic Acid [extracellular] + 4.65388 prot_Q3TN26 [cytoplasm] -> 12Z,15Z,18Z,21Z-Tetracosatetraenoic Acid [cytoplasm]. HMR 0392, encoded by Slc27a1.
- 12Z,15Z,18Z,21Z-Tetracosatetraenoic Acid [extracellular] + 0.447316 prot_A0A0G2JFB7 [cytoplasm] -> 12Z,15Z,18Z,21Z-Tetracosatetraenoic Acid [cytoplasm]. HMR 0392, encoded by Cd36.
- 12Z,15Z,18Z,21Z-Tetracosatetraenoic Acid [extracellular] + 13.8047 prot_O88561 [cytoplasm] -> 12Z,15Z,18Z,21Z-Tetracosatetraenoic Acid [cytoplasm]. HMR 0392, encoded by Slc27a3.
- 12Z,15Z,18Z,21Z-Tetracosatetraenoic Acid [extracellular] + 0.00289305 prot_P55050 [cytoplasm] -> 12Z,15Z,18Z,21Z-Tetracosatetraenoic Acid [cytoplasm]. HMR 0392, encoded by Fabp2.
- 12Z,15Z,18Z,21Z-Tetracosatetraenoic Acid [extracellular] + 0.145963 prot_P12710 [cytoplasm] -> 12Z,15Z,18Z,21Z-Tetracosatetraenoic Acid [cytoplasm]. HMR 0392, encoded by Fabp1.
- 12Z,15Z,18Z,21Z-Tetracosatetraenoic Acid [extracellular] + 2.41866 prot_E9Q0H6 [cytoplasm] -> 12Z,15Z,18Z,21Z-Tetracosatetraenoic Acid [cytoplasm]. HMR 0392, encoded by Fabp7.
- 12Z,15Z,18Z,21Z-Tetracosatetraenoic Acid [extracellular] + 19.8226 prot_Q3TLH6 [cytoplasm] -> 12Z,15Z,18Z,21Z-Tetracosatetraenoic Acid [cytoplasm]. HMR 0392, encoded by Fabp5.
- Adenosine Triphosphate [cytoplasm] + Water [cytoplasm] + 21.6383 prot_Q8BPY1 [cytoplasm] + 9Z,12Z,15Z,18Z-Tetracosatetraenoic Acid [cytoplasm] -> Adenosine Diphosphate [cytoplasm] + Proton [cytoplasm] + Orthophosphate [cytoplasm] + 9Z,12Z,15Z,18Z-Tetracosatetraenoic Acid [extracellular]. HMR 0419, encoded by Abca1.
- 9Z,12Z,15Z,18Z-Tetracosatetraenoic Acid [extracellular] -> 9Z,12Z,15Z,18Z-Tetracosatetraenoic Acid [cytoplasm]. Fatty acid transport via diffusion, no gene assigned.
- 9Z,12Z,15Z,18Z-Tetracosatetraenoic Acid [cytoplasm] -> 9Z,12Z,15Z,18Z-Tetracosatetraenoic Acid [extracellular]. Fatty acid transport via diffusion (reversible), no gene assigned.
- Adenosine Triphosphate [cytoplasm] + Water [cytoplasm] + 17.612 prot_Q8BPY1 [cytoplasm] + 6Z,9Z,12Z,15Z,18Z-Tetracosapentaenoic Acid [cytoplasm] -> Adenosine Diphosphate [cytoplasm] + Proton [cytoplasm] + Orthophosphate [cytoplasm] + 6Z,9Z,12Z,15Z,18Z-Tetracosapentaenoic Acid [extracellular]. HMR 0423, encoded by Abca1.
- 6Z,9Z,12Z,15Z,18Z-Tetracosapentaenoic Acid [extracellular] -> 6Z,9Z,12Z,15Z,18Z-Tetracosapentaenoic Acid [cytoplasm]. Fatty acid transport via diffusion, no gene assigned.
- 6Z,9Z,12Z,15Z,18Z-Tetracosapentaenoic Acid [cytoplasm] -> 6Z,9Z,12Z,15Z,18Z-Tetracosapentaenoic Acid [extracellular]. Fatty acid transport via diffusion (reversible), no gene assigned.
- 11Z,14Z-Eicosadienoic Acid [extracellular] + 0.864397 prot_E9Q9W4 [cytoplasm] -> 11Z,14Z-Eicosadienoic Acid [cytoplasm]. HMR 0428, encoded by Slc27a6.
- 11Z,14Z-Eicosadienoic Acid [cytoplasm] + Adenosine Triphosphate [cytoplasm] + Water [cytoplasm] + 42.5499 prot_Q8BPY1 [cytoplasm] -> 11Z,14Z-Eicosadienoic Acid [extracellular] + Adenosine Diphosphate [cytoplasm] + Proton [cytoplasm] + Orthophosphate [cytoplasm]. HMR 0431, encoded by Abca1.
- 11Z,14Z-Eicosadienoic Acid [extracellular] + 1.10045 prot_Q91VE0 [cytoplasm] -> 11Z,14Z-Eicosadienoic Acid [cytoplasm]. HMR 0428, encoded by Slc27a4.
- 11Z,14Z-Eicosadienoic Acid [extracellular] + 10.2992 prot_P51162 [cytoplasm] -> 11Z,14Z-Eicosadienoic Acid [cytoplasm]. HMR 0428, encoded by Fabp6.
- 11Z,14Z-Eicosadienoic Acid [extracellular] + 0.257473 prot_Q542H7 [cytoplasm] -> 11Z,14Z-Eicosadienoic Acid [cytoplasm]. HMR 0428, encoded by Fabp4.
- 11Z,14Z-Eicosadienoic Acid [extracellular] + 0.22271 prot_Q9DAK4 [cytoplasm] -> 11Z,14Z-Eicosadienoic Acid [cytoplasm]. HMR 0428, encoded by Fabp12.
- 11Z,14Z-Eicosadienoic Acid [extracellular] + 0.0303715 prot_A0A0A6YXB9 [cytoplasm] -> 11Z,14Z-Eicosadienoic Acid [cytoplasm]. HMR 0428, encoded by Fabp9.
- 11Z,14Z-Eicosadienoic Acid [extracellular] + 21.5292 prot_Q5EBJ0 [cytoplasm] -> 11Z,14Z-Eicosadienoic Acid [cytoplasm]. HMR 0428, encoded by Fabp3.
- 11Z,14Z-Eicosadienoic Acid [extracellular] + 26.4009 prot_Q3TN26 [cytoplasm] -> 11Z,14Z-Eicosadienoic Acid [cytoplasm]. HMR 0428, encoded by Slc27a1.
- 11Z,14Z-Eicosadienoic Acid [extracellular] + 0.985028 prot_A0A0G2JFB7 [cytoplasm] -> 11Z,14Z-Eicosadienoic Acid [cytoplasm]. HMR 0428, encoded by Cd36.
- 11Z,14Z-Eicosadienoic Acid [extracellular] + 14.4359 prot_O88561 [cytoplasm] -> 11Z,14Z-Eicosadienoic Acid [cytoplasm]. HMR 0428, encoded by Slc27a3.
- 11Z,14Z-Eicosadienoic Acid [extracellular] + 0.00679392 prot_P55050 [cytoplasm] -> 11Z,14Z-Eicosadienoic Acid [cytoplasm]. HMR 0428, encoded by Fabp2.
- 11Z,14Z-Eicosadienoic Acid [extracellular] + 0.249667 prot_P12710 [cytoplasm] -> 11Z,14Z-Eicosadienoic Acid [cytoplasm]. HMR 0428, encoded by Fabp1.
- 11Z,14Z-Eicosadienoic Acid [extracellular] + 15.0306 prot_E9Q0H6 [cytoplasm] -> 11Z,14Z-Eicosadienoic Acid [cytoplasm]. HMR 0428, encoded by Fabp7.
- 11Z,14Z-Eicosadienoic Acid [extracellular] + 14.3519 prot_Q3TLH6 [cytoplasm] -> 11Z,14Z-Eicosadienoic Acid [cytoplasm]. HMR 0428, encoded by Fabp5.
- 13Z,16Z-Docosadienoic Acid [extracellular] + 0.924271 prot_E9Q9W4 [cytoplasm] -> 13Z,16Z-Docosadienoic Acid [cytoplasm]. HMR 0432, encoded by Slc27a6.
- 13Z,16Z-Docosadienoic Acid [cytoplasm] + Adenosine Triphosphate [cytoplasm] + Water [cytoplasm] + 41.5922 prot_Q8BPY1 [cytoplasm] -> 13Z,16Z-Docosadienoic Acid [extracellular] + Adenosine Diphosphate [cytoplasm] + Proton [cytoplasm] + Orthophosphate [cytoplasm]. HMR 0435, encoded by Abca1.
- 13Z,16Z-Docosadienoic Acid [extracellular] + 1.18721 prot_Q91VE0 [cytoplasm] -> 13Z,16Z-Docosadienoic Acid [cytoplasm]. HMR 0432, encoded by Slc27a4.
- 13Z,16Z-Docosadienoic Acid [extracellular] + 10.8198 prot_P51162 [cytoplasm] -> 13Z,16Z-Docosadienoic Acid [cytoplasm]. HMR 0432, encoded by Fabp6.
- 13Z,16Z-Docosadienoic Acid [extracellular] + 0.286079 prot_Q542H7 [cytoplasm] -> 13Z,16Z-Docosadienoic Acid [cytoplasm]. HMR 0432, encoded by Fabp4.
- 13Z,16Z-Docosadienoic Acid [extracellular] + 0.228523 prot_Q9DAK4 [cytoplasm] -> 13Z,16Z-Docosadienoic Acid [cytoplasm]. HMR 0432, encoded by Fabp12.
- 13Z,16Z-Docosadienoic Acid [extracellular] + 0.0325625 prot_A0A0A6YXB9 [cytoplasm] -> 13Z,16Z-Docosadienoic Acid [cytoplasm]. HMR 0432, encoded by Fabp9.
- 13Z,16Z-Docosadienoic Acid [extracellular] + 21.2076 prot_Q5EBJ0 [cytoplasm] -> 13Z,16Z-Docosadienoic Acid [cytoplasm]. HMR 0432, encoded by Fabp3.
- 13Z,16Z-Docosadienoic Acid [extracellular] + 31.9744 prot_Q3TN26 [cytoplasm] -> 13Z,16Z-Docosadienoic Acid [cytoplasm]. HMR 0432, encoded by Slc27a1.
- 13Z,16Z-Docosadienoic Acid [extracellular] + 1.04857 prot_A0A0G2JFB7 [cytoplasm] -> 13Z,16Z-Docosadienoic Acid [cytoplasm]. HMR 0432, encoded by Cd36.
- 13Z,16Z-Docosadienoic Acid [extracellular] + 14.0672 prot_O88561 [cytoplasm] -> 13Z,16Z-Docosadienoic Acid [cytoplasm]. HMR 0432, encoded by Slc27a3.
- 13Z,16Z-Docosadienoic Acid [extracellular] + 0.00726455 prot_P55050 [cytoplasm] -> 13Z,16Z-Docosadienoic Acid [cytoplasm]. HMR 0432, encoded by Fabp2.
- 13Z,16Z-Docosadienoic Acid [extracellular] + 0.267221 prot_P12710 [cytoplasm] -> 13Z,16Z-Docosadienoic Acid [cytoplasm]. HMR 0432, encoded by Fabp1.
- 13Z,16Z-Docosadienoic Acid [extracellular] + 14.9991 prot_E9Q0H6 [cytoplasm] -> 13Z,16Z-Docosadienoic Acid [cytoplasm]. HMR 0432, encoded by Fabp7.
- 13Z,16Z-Docosadienoic Acid [extracellular] + 14.124 prot_Q3TLH6 [cytoplasm] -> 13Z,16Z-Docosadienoic Acid [cytoplasm]. HMR 0432, encoded by Fabp5.
- 10Z,13Z,16Z-Docosatriynoic Acid [extracellular] + 0.559638 prot_E9Q9W4 [cytoplasm] -> 10Z,13Z,16Z-Docosatriynoic Acid [cytoplasm]. HMR 0436, encoded by Slc27a6.
- 10Z,13Z,16Z-Docosatriynoic Acid [cytoplasm] + Adenosine Triphosphate [cytoplasm] + Water [cytoplasm] + 4.99827 prot_Q8BPY1 [cytoplasm] -> 10Z,13Z,16Z-Docosatriynoic Acid [extracellular] + Adenosine Diphosphate [cytoplasm] + Proton [cytoplasm] + Orthophosphate [cytoplasm]. HMR 0439, encoded by Abca1.
- 10Z,13Z,16Z-Docosatriynoic Acid [extracellular] + 0.576596 prot_Q91VE0 [cytoplasm] -> 10Z,13Z,16Z-Docosatriynoic Acid [cytoplasm]. HMR 0436, encoded by Slc27a4.
- 10Z,13Z,16Z-Docosatriynoic Acid [extracellular] + 0.115496 prot_P51162 [cytoplasm] -> 10Z,13Z,16Z-Docosatriynoic Acid [cytoplasm]. HMR 0436, encoded by Fabp6.
- 10Z,13Z,16Z-Docosatriynoic Acid [extracellular] + 0.116804 prot_Q542H7 [cytoplasm] -> 10Z,13Z,16Z-Docosatriynoic Acid [cytoplasm]. HMR 0436, encoded by Fabp4.
- 10Z,13Z,16Z-Docosatriynoic Acid [extracellular] + 0.117665 prot_Q9DAK4 [cytoplasm] -> 10Z,13Z,16Z-Docosatriynoic Acid [cytoplasm]. HMR 0436, encoded by Fabp12.
- 10Z,13Z,16Z-Docosatriynoic Acid [extracellular] + 0.098163 prot_A0A0A6YXB9 [cytoplasm] -> 10Z,13Z,16Z-Docosatriynoic Acid [cytoplasm]. HMR 0436, encoded by Fabp9.
- 10Z,13Z,16Z-Docosatriynoic Acid [extracellular] + 0.118151 prot_Q5EBJ0 [cytoplasm] -> 10Z,13Z,16Z-Docosatriynoic Acid [cytoplasm]. HMR 0436, encoded by Fabp3.
- 10Z,13Z,16Z-Docosatriynoic Acid [extracellular] + 0.553403 prot_Q3TN26 [cytoplasm] -> 10Z,13Z,16Z-Docosatriynoic Acid [cytoplasm]. HMR 0436, encoded by Slc27a1.
- 10Z,13Z,16Z-Docosatriynoic Acid [extracellular] + 0.125175 prot_A0A0G2JFB7 [cytoplasm] -> 10Z,13Z,16Z-Docosatriynoic Acid [cytoplasm]. HMR 0436, encoded by Cd36.
- 10Z,13Z,16Z-Docosatriynoic Acid [extracellular] + 0.581747 prot_O88561 [cytoplasm] -> 10Z,13Z,16Z-Docosatriynoic Acid [cytoplasm]. HMR 0436, encoded by Slc27a3.
- 10Z,13Z,16Z-Docosatriynoic Acid [extracellular] + 0.120599 prot_P55050 [cytoplasm] -> 10Z,13Z,16Z-Docosatriynoic Acid [cytoplasm]. HMR 0436, encoded by Fabp2.
- 10Z,13Z,16Z-Docosatriynoic Acid [extracellular] + 0.113583 prot_P12710 [cytoplasm] -> 10Z,13Z,16Z-Docosatriynoic Acid [cytoplasm]. HMR 0436, encoded by Fabp1.
- 10Z,13Z,16Z-Docosatriynoic Acid [extracellular] + 0.16437 prot_E9Q0H6 [cytoplasm] -> 10Z,13Z,16Z-Docosatriynoic Acid [cytoplasm]. HMR 0436, encoded by Fabp7.
- 10Z,13Z,16Z-Docosatriynoic Acid [extracellular] + 0.11493 prot_Q3TLH6 [cytoplasm] -> 10Z,13Z,16Z-Docosatriynoic Acid [cytoplasm]. HMR 0436, encoded by Fabp5.
- Adenosine Triphosphate [cytoplasm] + Water [cytoplasm] + Phosphatidylethanolamine [cytoplasm] -> Adenosine Diphosphate [cytoplasm] + Proton [cytoplasm] + Phosphatidylethanolamine [extracellular] + Orthophosphate [cytoplasm]. HMR 0469, no gene assigned.
- Adenosine Triphosphate [cytoplasm] + Water [cytoplasm] + Phosphatidylethanolamine [extracellular] + 17.0782 prot_E9Q4J5 [cytoplasm] -> Adenosine Diphosphate [cytoplasm] + Proton [cytoplasm] + Phosphatidylethanolamine [cytoplasm] + Orthophosphate [cytoplasm]. Phosphatidylethanolamine flippase, encoded by Atp8a1.
- Phosphatidylethanolamine [cytoplasm] -> Phosphatidylethanolamine [extracellular]. Phosphatidylethanolamine Transport (reversible), no gene assigned.
- Adenosine Triphosphate [cytoplasm] + Water [cytoplasm] + Phosphatidylethanolamine [extracellular] + 28.5048 prot_A0A140LHF0 [cytoplasm] -> Adenosine Diphosphate [cytoplasm] + Proton [cytoplasm] + Phosphatidylethanolamine [cytoplasm] + Orthophosphate [cytoplasm]. Phosphatidylethanolamine flippase, encoded by Atp10a.
- Adenosine Triphosphate [cytoplasm] + Water [cytoplasm] + Phosphatidylethanolamine [extracellular] + 5.65575 prot_Q3TN75 [cytoplasm] -> Adenosine Diphosphate [cytoplasm] + Proton [cytoplasm] + Phosphatidylethanolamine [cytoplasm] + Orthophosphate [cytoplasm]. Phosphatidylethanolamine flippase, encoded by Abcb4.
- Phosphatidylethanolamine [extracellular] -> Phosphatidylethanolamine [cytoplasm]. Phosphatidylethanolamine Transport, no gene assigned.
- Iinosine-5'-Triphosphate [cytoplasm] -> Iinosine-5'-Triphosphate [extracellular]. HMR 7898, no gene assigned.
- Iinosine-5'-Triphosphate [extracellular] -> Iinosine-5'-Triphosphate [cytoplasm]. HMR 7898 (reversible), no gene assigned.
- Deoxyinosine-5'-Triphosphate [cytoplasm] -> Deoxyinosine-5'-Triphosphate [extracellular]. HMR 7900, no gene assigned.
- Deoxyinosine-5'-Triphosphate [extracellular] -> Deoxyinosine-5'-Triphosphate [cytoplasm]. HMR 7900 (reversible), no gene assigned.
- Dihydroneopterin [cytoplasm] -> Dihydroneopterin [extracellular]. HMR 7906, no gene assigned.
- Dihydroneopterin [extracellular] -> Dihydroneopterin [cytoplasm]. HMR 7906 (reversible), no gene assigned.
- Peptidyl-L-Lysine [cytoplasm] -> Peptidyl-L-Lysine [extracellular]. HMR 8023, no gene assigned.
- Peptidyl-L-Lysine [extracellular] -> Peptidyl-L-Lysine [cytoplasm]. HMR 8023 (reversible), no gene assigned.
- Hydroxy Nifedipine [cytoplasm] -> Hydroxy Nifedipine [extracellular]. HMR 8056, no gene assigned.
- Hydroxy Nifedipine [extracellular] -> Hydroxy Nifedipine [cytoplasm]. HMR 8056 (reversible), no gene assigned.
- Chitin [cytoplasm] -> Chitin [extracellular]. HMR 8374, no gene assigned.
- Chitin [extracellular] -> Chitin [cytoplasm]. HMR 8374 (reversible), no gene assigned.
- Maltodecaose [cytoplasm] -> Maltodecaose [extracellular]. HMR 8567, no gene assigned.
- Maltodecaose [extracellular] -> Maltodecaose [cytoplasm]. HMR 8567 (reversible), no gene assigned.
- Itaconic Acid [cytoplasm] -> Itaconic Acid [extracellular]. HMR 9175, no gene assigned.
- Itaconic Acid [extracellular] -> Itaconic Acid [cytoplasm]. HMR 9175 (reversible), no gene assigned.
- D-Ornithine [cytoplasm] -> D-Ornithine [extracellular]. HMR 9180, no gene assigned.
- D-Ornithine [extracellular] -> D-Ornithine [cytoplasm]. HMR 9180 (reversible), no gene assigned.
- Proton [extracellular] + D-Ornithine [cytoplasm] -> Proton [cytoplasm] + D-Ornithine [extracellular]. Transport of Ornithine, Extracellular Space, no gene assigned.
- Proton [cytoplasm] + D-Ornithine [extracellular] -> Proton [extracellular] + D-Ornithine [cytoplasm]. Transport of Ornithine, Extracellular Space (reversible), no gene assigned.
- Adenosine-5'-Diphosphate-D-Mannose [cytoplasm] -> Adenosine-5'-Diphosphate-D-Mannose [extracellular]. HMR 9184, no gene assigned.
- Adenosine-5'-Diphosphate-D-Mannose [extracellular] -> Adenosine-5'-Diphosphate-D-Mannose [cytoplasm]. HMR 9184 (reversible), no gene assigned.
- D-Ribulose [cytoplasm] -> D-Ribulose [extracellular]. HMR 9185, no gene assigned.
- D-Ribulose [extracellular] -> D-Ribulose [cytoplasm]. HMR 9185 (reversible), no gene assigned.
- D-Glucose 1,6-Bisphosphate [cytoplasm] -> D-Glucose 1,6-Bisphosphate [extracellular]. HMR 9187, no gene assigned.
- D-Glucose 1,6-Bisphosphate [extracellular] -> D-Glucose 1,6-Bisphosphate [cytoplasm]. HMR 9187 (reversible), no gene assigned.
- Hyodesoxycholic Acid [cytoplasm] -> Hyodesoxycholic Acid [extracellular]. HMR 9188, no gene assigned.
- Hyodesoxycholic Acid [extracellular] -> Hyodesoxycholic Acid [cytoplasm]. HMR 9188 (reversible), no gene assigned.
- Hyodesoxycholic Acid [cytoplasm] -> Hyodesoxycholic Acid [endoplasmic_reticulum]. Bile salt transport (hyodeoxycholic acid), no gene assigned.
- Hyodesoxycholic Acid [endoplasmic_reticulum] -> Hyodesoxycholic Acid [cytoplasm]. Bile salt transport (hyodeoxycholic acid) (reversible), no gene assigned.
- Glycodeoxycholic Acid [cytoplasm] -> Glycodeoxycholic Acid [extracellular]. HMR 9189, no gene assigned.
- Glycodeoxycholic Acid [extracellular] -> Glycodeoxycholic Acid [cytoplasm]. HMR 9189 (reversible), no gene assigned.
- Guanidine [cytoplasm] + 621.767 prot_A0A3B2W7B3 [cytoplasm] -> Guanidine [extracellular]. HMR 9581, encoded by Slc22a3.
- Guanidine [extracellular] + 621.767 prot_A0A3B2W7B3 [cytoplasm] -> Guanidine [cytoplasm]. HMR 9581 (reversible), encoded by Slc22a3.
- Guanidine [cytoplasm] + 369.444 prot_A0A3B2WB35 [cytoplasm] -> Guanidine [extracellular]. HMR 9581, encoded by Slc22a1.
- Guanidine [extracellular] + 369.444 prot_A0A3B2WB35 [cytoplasm] -> Guanidine [cytoplasm]. HMR 9581 (reversible), encoded by Slc22a1.
- Guanidine [extracellular] + Proton [extracellular] + 41.9573 prot_Q8K0H1 [cytoplasm] -> Guanidine [cytoplasm] + Proton [cytoplasm]. HMR 9582, encoded by Slc47a1.
- Guanidine [extracellular] + Proton [extracellular] + 93.2298 prot_Q3V050 [cytoplasm] -> Guanidine [cytoplasm] + Proton [cytoplasm]. HMR 9582, encoded by Slc47a2.
- Metformin [cytoplasm] + 116.049 prot_O70577 [cytoplasm] -> Metformin [extracellular]. HMR 9583, encoded by Slc22a2.
- Metformin [extracellular] + 116.049 prot_O70577 [cytoplasm] -> Metformin [cytoplasm]. HMR 9583 (reversible), encoded by Slc22a2.
- Metformin [cytoplasm] + 337.445 prot_A0A3B2WB35 [cytoplasm] -> Metformin [extracellular]. HMR 9583, encoded by Slc22a1.
- Metformin [extracellular] + 337.445 prot_A0A3B2WB35 [cytoplasm] -> Metformin [cytoplasm]. HMR 9583 (reversible), encoded by Slc22a1.
- Metformin [extracellular] + Proton [extracellular] + 31.7677 prot_Q8K0H1 [cytoplasm] -> Metformin [cytoplasm] + Proton [cytoplasm]. HMR 9584, encoded by Slc47a1.
- Metformin [extracellular] + Proton [extracellular] + 0.163481 prot_Q3V050 [cytoplasm] -> Metformin [cytoplasm] + Proton [cytoplasm]. HMR 9584, encoded by Slc47a2.
- Sodium [extracellular] + 4.22997 prot_Q9ES88 [cytoplasm] + Succinate [extracellular] -> Sodium [cytoplasm] + Succinate [cytoplasm]. HMR 9610, encoded by Slc13a2.
- 2 Sodium [cytoplasm] + 4.22997 prot_Q9ES88 [cytoplasm] + Succinate [cytoplasm] -> 2 Sodium [extracellular] + Succinate [extracellular]. Succinate transport via sodium symport (reversible), encoded by Slc13a2.
- 2 Sodium [extracellular] + 4.22997 prot_Q9ES88 [cytoplasm] + Succinate [extracellular] -> 2 Sodium [cytoplasm] + Succinate [cytoplasm]. Succinate transport via sodium symport, encoded by Slc13a2.
- 3 Sodium [extracellular] + 13.2038 prot_Q91Y63 [cytoplasm] + Succinate [extracellular] -> 3 Sodium [cytoplasm] + Succinate [cytoplasm]. Succinate transport via sodium symport, encoded by Slc13a3.
- Glycophosphatidylinositol (Gpi) Signal Sequence (C-Terminal Peptide) [cytoplasm] -> Glycophosphatidylinositol (Gpi) Signal Sequence (C-Terminal Peptide) [extracellular]. HMR 9635, no gene assigned.
- Glycophosphatidylinositol (Gpi) Signal Sequence (C-Terminal Peptide) [extracellular] -> Glycophosphatidylinositol (Gpi) Signal Sequence (C-Terminal Peptide) [cytoplasm]. HMR 9635 (reversible), no gene assigned.
- 4-Aminobutanal [cytoplasm] -> 4-Aminobutanal [extracellular]. HMR 9638, no gene assigned.
- 4-Aminobutanal [extracellular] -> 4-Aminobutanal [cytoplasm]. HMR 9638 (reversible), no gene assigned.
- Alloxan [cytoplasm] -> Alloxan [extracellular]. HMR 9639, no gene assigned.
- Alloxan [extracellular] -> Alloxan [cytoplasm]. HMR 9639 (reversible), no gene assigned.
- Galactosyl Glucosyl Ceramide [cytoplasm] -> Galactosyl Glucosyl Ceramide [extracellular]. HMR 9640, no gene assigned.
- Galactosyl Glucosyl Ceramide [extracellular] -> Galactosyl Glucosyl Ceramide [cytoplasm]. HMR 9640 (reversible), no gene assigned.
- Adenosine-5'-Diphosphate-D-Ribose 2-Phosphate [cytoplasm] -> Adenosine-5'-Diphosphate-D-Ribose 2-Phosphate [extracellular]. HMR 9642, no gene assigned.
- Adenosine-5'-Diphosphate-D-Ribose 2-Phosphate [extracellular] -> Adenosine-5'-Diphosphate-D-Ribose 2-Phosphate [cytoplasm]. HMR 9642 (reversible), no gene assigned.
- (Gal)4 (Glc)1 (GlcNAc)3 (LFuc)2 (Cer)1 [cytoplasm] -> (Gal)4 (Glc)1 (GlcNAc)3 (LFuc)2 (Cer)1 [extracellular]. HMR 9644, no gene assigned.
- (Gal)4 (Glc)1 (GlcNAc)3 (LFuc)2 (Cer)1 [extracellular] -> (Gal)4 (Glc)1 (GlcNAc)3 (LFuc)2 (Cer)1 [cytoplasm]. HMR 9644 (reversible), no gene assigned.
- V3(Neuac)2-Gb5Cer ((Gal)3 (GalNAc)1 (Glc)1 (Neu5Ac)2 (Cer)1) [cytoplasm] -> V3(Neuac)2-Gb5Cer ((Gal)3 (GalNAc)1 (Glc)1 (Neu5Ac)2 (Cer)1) [extracellular]. HMR 9647, no gene assigned.
- V3(Neuac)2-Gb5Cer ((Gal)3 (GalNAc)1 (Glc)1 (Neu5Ac)2 (Cer)1) [extracellular] -> V3(Neuac)2-Gb5Cer ((Gal)3 (GalNAc)1 (Glc)1 (Neu5Ac)2 (Cer)1) [cytoplasm]. HMR 9647 (reversible), no gene assigned.
- ((N-Acetyl-D-Glucosaminyl)5-(Alpha-D-Mannosyl)2-Beta-D-Mannosyl-Diacetylchitobiosyl)-L-Asparagine (Protein) [cytoplasm] -> ((N-Acetyl-D-Glucosaminyl)5-(Alpha-D-Mannosyl)2-Beta-D-Mannosyl-Diacetylchitobiosyl)-L-Asparagine (Protein) [extracellular]. HMR 9648, no gene assigned.
- ((N-Acetyl-D-Glucosaminyl)5-(Alpha-D-Mannosyl)2-Beta-D-Mannosyl-Diacetylchitobiosyl)-L-Asparagine (Protein) [extracellular] -> ((N-Acetyl-D-Glucosaminyl)5-(Alpha-D-Mannosyl)2-Beta-D-Mannosyl-Diacetylchitobiosyl)-L-Asparagine (Protein) [cytoplasm]. HMR 9648 (reversible), no gene assigned.
- 4 Hydroxy Retinoic Acid [cytoplasm] -> 4 Hydroxy Retinoic Acid [extracellular]. HMR 9656, no gene assigned.
- 4 Hydroxy Retinoic Acid [extracellular] -> 4 Hydroxy Retinoic Acid [cytoplasm]. HMR 9656 (reversible), no gene assigned.
- 2-Keto-3-Deoxy-D-Glycero-D-Galactononic Acid [cytoplasm] -> 2-Keto-3-Deoxy-D-Glycero-D-Galactononic Acid [extracellular]. HMR 9657, no gene assigned.
- 2-Keto-3-Deoxy-D-Glycero-D-Galactononic Acid [extracellular] -> 2-Keto-3-Deoxy-D-Glycero-D-Galactononic Acid [cytoplasm]. HMR 9657 (reversible), no gene assigned.
- M3Gacpail Prot Heparan Sulfate [cytoplasm] -> M3Gacpail Prot Heparan Sulfate [extracellular]. HMR 9658, no gene assigned.
- M3Gacpail Prot Heparan Sulfate [extracellular] -> M3Gacpail Prot Heparan Sulfate [cytoplasm]. HMR 9658 (reversible), no gene assigned.
- ({[(mannosyl),(phosphoethanolaminyl)]-dimannosyl},{phosphoethanolaminyl})-mannosyl-glucosaminyl-acylphosphatidylinositol-Protein (M4B) [cytoplasm] -> ({[(mannosyl),(phosphoethanolaminyl)]-dimannosyl},{phosphoethanolaminyl})-mannosyl-glucosaminyl-acylphosphatidylinositol-Protein (M4B) [extracellular]. HMR 9663, no gene assigned.
- ({[(mannosyl),(phosphoethanolaminyl)]-dimannosyl},{phosphoethanolaminyl})-mannosyl-glucosaminyl-acylphosphatidylinositol-Protein (M4B) [extracellular] -> ({[(mannosyl),(phosphoethanolaminyl)]-dimannosyl},{phosphoethanolaminyl})-mannosyl-glucosaminyl-acylphosphatidylinositol-Protein (M4B) [cytoplasm]. HMR 9663 (reversible), no gene assigned.
- 4-Hydroxyphenylacetate [cytoplasm] -> 4-Hydroxyphenylacetate [extracellular]. Hydroxyphenylacetate transport via diffusion, no gene assigned.
- 4-Hydroxyphenylacetate [extracellular] -> 4-Hydroxyphenylacetate [cytoplasm]. Hydroxyphenylacetate transport via diffusion (reversible), no gene assigned.
- 3-(3-Hydroxy-Phenyl)Propionate [extracellular] + Proton [extracellular] -> 3-(3-Hydroxy-Phenyl)Propionate [cytoplasm] + Proton [cytoplasm]. 3-(3-hydroxyphenyl)propionate transport via proton symport, reversible, no gene assigned.
- 3-(3-Hydroxy-Phenyl)Propionate [cytoplasm] + Proton [cytoplasm] -> 3-(3-Hydroxy-Phenyl)Propionate [extracellular] + Proton [extracellular]. 3-(3-hydroxyphenyl)propionate transport via proton symport, reversible (reversible), no gene assigned.
- 6 Alpha Hydroxy Taxol/ 6 Alpha Hydroxy Paclitaxel [extracellular] -> 6 Alpha Hydroxy Taxol/ 6 Alpha Hydroxy Paclitaxel [cytoplasm]. Xenobiotic transport, no gene assigned.
- 6 Alpha Hydroxy Taxol/ 6 Alpha Hydroxy Paclitaxel [cytoplasm] -> 6 Alpha Hydroxy Taxol/ 6 Alpha Hydroxy Paclitaxel [extracellular]. Xenobiotic transport (reversible), no gene assigned.
- Hexanoate (N-C6:0) [cytoplasm] -> Hexanoate (N-C6:0) [extracellular]. Transport of Hexanoate (N-C6:0), Extracellular, no gene assigned.
- Hexanoate (N-C6:0) [extracellular] -> Hexanoate (N-C6:0) [cytoplasm]. Transport of Hexanoate (N-C6:0), Extracellular (reversible), no gene assigned.
- Hexanoyl Coenzyme A (N-C6:0Coenzyme A) [cytoplasm] -> Hexanoyl Coenzyme A (N-C6:0Coenzyme A) [extracellular]. Transport of Hexanoate, Cytosol, no gene assigned.
- Hexanoyl Coenzyme A (N-C6:0Coenzyme A) [extracellular] -> Hexanoyl Coenzyme A (N-C6:0Coenzyme A) [cytoplasm]. Transport of Hexanoate, Cytosol (reversible), no gene assigned.
- Adenosine Triphosphate [cytoplasm] + Water [cytoplasm] + Hyocholic acid; gamma-Muricholate [cytoplasm] + 0.643202 prot_Q9CVX4 [cytoplasm] -> Adenosine Diphosphate [cytoplasm] + Proton [cytoplasm] + Hyocholic acid; gamma-Muricholate [extracellular] + Orthophosphate [cytoplasm]. Hyocholic acid ABC bile acid transporter, encoded by Abcc3.
- Hyocholic acid; gamma-Muricholate [extracellular] + 2 Sodium [extracellular] + 1.04434 prot_A0A8V5KH54 [cytoplasm] -> Hyocholic acid; gamma-Muricholate [cytoplasm] + 2 Sodium [cytoplasm]. Hyocholic acid transport via sodium cotransport, encoded by Slc10a1.
- Adenosine Triphosphate [cytoplasm] + Water [cytoplasm] + Hyocholic acid; gamma-Muricholate [cytoplasm] + 0.252748 prot_Q9JL39 [cytoplasm] -> Adenosine Diphosphate [cytoplasm] + Proton [cytoplasm] + Hyocholic acid; gamma-Muricholate [extracellular] + Orthophosphate [cytoplasm]. Hyocholic acid ABC bile acid transporter, encoded by Abcb11.
- Hyocholic acid; gamma-Muricholate [extracellular] + 2 Sodium [extracellular] + 1.14157 prot_P70172 [cytoplasm] -> Hyocholic acid; gamma-Muricholate [cytoplasm] + 2 Sodium [cytoplasm]. Hyocholic acid transport via sodium cotransport, encoded by Slc10a2.
- Adenosine Triphosphate [cytoplasm] + Water [cytoplasm] + Hyocholic acid; gamma-Muricholate [cytoplasm] + 0.313668 prot_Q9JL42 [cytoplasm] -> Adenosine Diphosphate [cytoplasm] + Proton [cytoplasm] + Hyocholic acid; gamma-Muricholate [extracellular] + Orthophosphate [cytoplasm]. Hyocholic acid ABC bile acid transporter, encoded by Abcc2.
- Hyocholic acid; gamma-Muricholate [cytoplasm] -> Hyocholic acid; gamma-Muricholate [endoplasmic_reticulum]. Bile salt transport (hyocholic acid), no gene assigned.
- Hyocholic acid; gamma-Muricholate [endoplasmic_reticulum] -> Hyocholic acid; gamma-Muricholate [cytoplasm]. Bile salt transport (hyocholic acid) (reversible), no gene assigned.
- Hypoxanthine [extracellular] + 1.34553 prot_A0A494BAC3 [cytoplasm] -> Hypoxanthine [cytoplasm]. Hypoxanthine transport, encoded by Slc29a2.
- Hypoxanthine [cytoplasm] + 1.34553 prot_A0A494BAC3 [cytoplasm] -> Hypoxanthine [extracellular]. Hypoxanthine transport (reversible), encoded by Slc29a2.
- Adenosine Triphosphate [cytoplasm] + Water [cytoplasm] + Isochenodeoxycholic acid; 3beta,7alpha-Dihydroxy-5beta-cholanic acid [cytoplasm] + 86.4976 prot_Q9CVX4 [cytoplasm] -> Adenosine Diphosphate [cytoplasm] + Proton [cytoplasm] + Isochenodeoxycholic acid; 3beta,7alpha-Dihydroxy-5beta-cholanic acid [extracellular] + Orthophosphate [cytoplasm]. Isochenodeoxycholic acid ABC bile acid transporter, encoded by Abcc3.
- Isochenodeoxycholic acid; 3beta,7alpha-Dihydroxy-5beta-cholanic acid [extracellular] + 2 Sodium [extracellular] + 1.04434 prot_A0A8V5KH54 [cytoplasm] -> Isochenodeoxycholic acid; 3beta,7alpha-Dihydroxy-5beta-cholanic acid [cytoplasm] + 2 Sodium [cytoplasm]. Isochenodeoxycholic acid transport via sodium cotransport, encoded by Slc10a1.
- Adenosine Triphosphate [cytoplasm] + Water [cytoplasm] + Isochenodeoxycholic acid; 3beta,7alpha-Dihydroxy-5beta-cholanic acid [cytoplasm] + 33.9895 prot_Q9JL39 [cytoplasm] -> Adenosine Diphosphate [cytoplasm] + Proton [cytoplasm] + Isochenodeoxycholic acid; 3beta,7alpha-Dihydroxy-5beta-cholanic acid [extracellular] + Orthophosphate [cytoplasm]. Isochenodeoxycholic acid ABC bile acid transporter, encoded by Abcb11.
- Isochenodeoxycholic acid; 3beta,7alpha-Dihydroxy-5beta-cholanic acid [extracellular] + 2 Sodium [extracellular] + 1.14157 prot_P70172 [cytoplasm] -> Isochenodeoxycholic acid; 3beta,7alpha-Dihydroxy-5beta-cholanic acid [cytoplasm] + 2 Sodium [cytoplasm]. Isochenodeoxycholic acid transport via sodium cotransport, encoded by Slc10a2.
- Adenosine Triphosphate [cytoplasm] + Water [cytoplasm] + Isochenodeoxycholic acid; 3beta,7alpha-Dihydroxy-5beta-cholanic acid [cytoplasm] + 42.182 prot_Q9JL42 [cytoplasm] -> Adenosine Diphosphate [cytoplasm] + Proton [cytoplasm] + Isochenodeoxycholic acid; 3beta,7alpha-Dihydroxy-5beta-cholanic acid [extracellular] + Orthophosphate [cytoplasm]. Isochenodeoxycholic acid ABC bile acid transporter, encoded by Abcc2.
- Adenosine Triphosphate [cytoplasm] + Water [cytoplasm] + Isochenodeoxycholic acid; 3beta,7alpha-Dihydroxy-5beta-cholanic acid [cytoplasm] + 599.388 prot_E9Q236 [cytoplasm] -> Adenosine Diphosphate [cytoplasm] + Proton [cytoplasm] + Isochenodeoxycholic acid; 3beta,7alpha-Dihydroxy-5beta-cholanic acid [extracellular] + Orthophosphate [cytoplasm]. Isochenodeoxycholic acid ABC bile acid transporter, encoded by Abcc4.
- Isocitric Acid [extracellular] -> Isocitric Acid [cytoplasm]. Transport of Isocitrate, no gene assigned.
- Isocitric Acid [cytoplasm] -> Isocitric Acid [extracellular]. Transport of Isocitrate (reversible), no gene assigned.
- L-Iduronate [extracellular] -> L-Iduronate [cytoplasm]. L-iduronate transport, extracellular, no gene assigned.
- L-Iduronate [cytoplasm] -> L-Iduronate [extracellular]. L-iduronate transport, extracellular (reversible), no gene assigned.
- Proton [extracellular] + Isoleucyl-Arginyl-Isoleucine [extracellular] + 5.99371 prot_Q14BA3 [cytoplasm] -> Proton [cytoplasm] + Isoleucyl-Arginyl-Isoleucine [cytoplasm]. Transport of IleArgIle, Extracellular, encoded by Slc15a1.